One subsystem of SRR22360836_bin.2 (ParkinsonLab/Chicken_microbiome), a genome-scale metabolic model of an organism or community that the file does not name: 3 reactions and 1 gene.

reaction | equation | compartment | EC | gene rule | PMID
3-oxoadipate:NAD+ oxidoreductase | H+ + NADH + Maleylacetate -> NAD + 3-Oxoadipate | cytosol | 1.3.1.32 | k141_1997_1495_209 | -
3-oxoadipate:NADP+ oxidoreductase | H+ + NADPH + Maleylacetate -> NADP + 3-Oxoadipate | cytosol | 1.3.1.32 | k141_1997_1495_209 | -
maleylacetate reductase | H+ + NADH + 5-Methylmaleylacetate -> NAD + 2-Methyl-3-oxoadipate | cytosol | 1.3.1.32 | k141_1997_1495_209 | -

Subsystem: 4,5-dichlorocatechol degradation